dipicolinate biosynthesis in an organism or community that the file does not name
Subsystem of BL7 (wtscott31/megasphaera-mjr8396c-gem), a genome-scale metabolic model of an organism or community that the file does not name. It holds 3 reactions and 3 genes.

- ATP + L-Aspartate <-> ADP + 4-Phospho-L-aspartate in the cytosol. ATP:L-aspartate 4-phosphotransferase (EC 2.7.2.4), encoded by APHX01000008_1_30.
- Phosphate + NADP + L-Aspartate4-semialdehyde <-> H+ + NADPH + 4-Phospho-L-aspartate in the cytosol. L-Aspartate-4-semialdehyde:NADP+ oxidoreductase (phosphorylating) (EC 1.2.1.11), encoded by APHX01000022_1_37.
- Pyruvate + L-Aspartate4-semialdehyde -> H2O + H+ + (2S,4S)-4-Hydroxy-2,3,4,5-tetrahydrodipicolinate in the cytosol. L-Aspartate-4-semialdehyde hydro-lyase (adding pyruvate and cyclizing) (EC 4.3.3.7), encoded by APHX01000022_1_38.